One subsystem of AGORA2 Staphylococcus aureus M0329, a genome-scale metabolic model of Staphylococcus aureus M0329, version 2.01: 11 reactions and 3 genes.

1. Cobinamide adenyltransferase, EC 2.5.1.17
   ATP + Cobinamide + H+ <-> Adenosyl cobinamide + triphosphate(5-)  (cytosol)

2. Adenosyl cobinamide kinase, EC 2.7.1.156
   Adenosyl cobinamide + ATP -> Adenosyl cobinamide phosphate + ADP + H+  (cytosol)

3. Adenosyl cobinamide phosphate guanyltransferase, EC 2.7.1.156
   Adenosyl cobinamide phosphate + GTP + H+ -> Adenosine-GDP-cobinamide + Diphosphate  (cytosol)

4. Adenosylcobalamin 5-phosphate synthase, EC 3.1.3.73
   Adenosine-GDP-cobinamide + N1-(alpha-D-ribosyl)-5,6-dimethylbenzimidazole -> Adenosylcobalamin + GMP + H+  (cytosol)

5. cob(I)alamin adenosyltransferase, EC 2.5.1.17
   ATP + Cob(I)alamin + H+ <-> Adenosylcobalamin + triphosphate(5-)  (cytosol)

6. Oxygen Independent coproporphyrinogen-III oxidase, EC 1.3.99.22
   2 S-Adenosyl-L-methionine + Coproporphyrinogen III -> 2 CO2 + 2 5-Deoxyadenosine + 2 L-methionine + Protoporphyrinogen IX  (cytosol)

7. alpha-ribazole 5-phosphate phosphatase, EC 3.1.3.-
   N1-(5-Phospho-alpha-D-ribosyl)-5,6-dimethylbenzimidazole + H2O -> phosphate + N1-(alpha-D-ribosyl)-5,6-dimethylbenzimidazole  (cytosol)

8. S adenosyl L methionine uroporphyrinogen III C methyltransferase
   S-Adenosyl-L-methionine + Uroporphyrinogen III <-> S-Adenosyl-L-homocysteine + H+ + Precorrin 1  (cytosol)
   Genes: SYI_RS16255

9. S adenosyl L methionine precorrin 1 C methyltransferase
   S-Adenosyl-L-methionine + Precorrin 1 <-> S-Adenosyl-L-homocysteine + dihydrosirohydrochlorin  (cytosol)
   Genes: SYI_RS16255

10. sirohydrochlorin dehydrogenase (NAD), EC 1.3.1.76, 2.1.1.107
   dihydrosirohydrochlorin + NAD+ -> H+ + NADH + sirohydrochlorin  (cytosol)
   Genes: 1157022.3.2355_2.peg or 1157022.3.2572_1.peg

11. sirohydrochlorin ferrochelatase, EC 2.1.1.107, 1.3.1.76, 4.99.1.4
   Fe2+ + sirohydrochlorin -> 3 H+ + Siroheme  (cytosol)

Genes: SYI_RS16255, 1157022.3.2355_2.peg, 1157022.3.2572_1.peg

Subsystem: Vitamin B12 metabolism